# Monobactam biosynthesis - Vibrio sp. HB236076
KEGG pathway vih00261
Organism: Vibrio sp. HB236076 (Prokaryotes > Bacteria > other Gammaproteobacteria > Vibrio)
Derived from the reference map by orthology, which does not show that the pathway is active here.
Only part of this genome's gene assignments is listed here.
Class: Metabolism > Biosynthesis of other secondary metabolites

Monobactams are beta-lactam antibiotics containing a monocyclic beta-lactam nucleus, which is structurally different from penicillin and cephalosporin core structures with another fused ring. This diagram shows biosynthesis of nocardicin A, a naturally occurring monobactam, via the pentapeptide formed by condensation of L-4-hydroxyphenylglycine (L-pHPG), L-arginine and L-serine. Other naturally occurring monobactams are also shown but the biosynthetic pathway is not yet fully characterized. Sulfazecin and other 3-aminomonobactamic acid derivatives are derived from serine or threonine, and tabtoxinine-beta-lactam is a phytotoxin. Aztreonam, a synthetic monobactam originally isolated as SQ 26,180 from Chromobacterium violaceum, is the first clinically used monobactam.

## Reactions
- L-Aspartate => 4-Phospho-L-aspartate. ATP + L-Aspartate <=> ADP + 4-Phospho-L-aspartate (R00480, EC 2.7.2.4). Catalysed by aspartate kinase: lysC (AB0763_02570); bifunctional aspartokinase / homoserine dehydrogenase 1: thrA (AB0763_03610).
- Sulfate => Adenylyl sulfate. ATP + Sulfate <=> Diphosphate + Adenylyl sulfate (R00529, EC 2.7.7.4). Catalysed by sulfate adenylyltransferase subunit 1: cysN (AB0763_11970); sulfate adenylyltransferase subunit 2: cysD (AB0763_11955).
- Pyruvate + L-Aspartate 4-semialdehyde => (2S,4S)-4-Hydroxy-2,3,4,5-tetrahydrodipicolinate. L-Aspartate 4-semialdehyde + Pyruvate <=> (2S,4S)-4-Hydroxy-2,3,4,5-tetrahydrodipicolinate + H2O (R10147, EC 4.3.3.7). Catalysed by 4-hydroxy-tetrahydrodipicolinate synthase: dapA (AB0763_04520).
- (2S,4S)-4-Hydroxy-2,3,4,5-tetrahydrodipicolinate => 2,3,4,5-Tetrahydrodipicolinate. 2,3,4,5-Tetrahydrodipicolinate + NAD+ + H2O <=> (2S,4S)-4-Hydroxy-2,3,4,5-tetrahydrodipicolinate + NADH + H+ (R04198, EC 1.17.1.8). Catalysed by 4-hydroxy-tetrahydrodipicolinate reductase: dapB (AB0763_03510).
- (2S,4S)-4-Hydroxy-2,3,4,5-tetrahydrodipicolinate => 2,3,4,5-Tetrahydrodipicolinate. 2,3,4,5-Tetrahydrodipicolinate + NADP+ + H2O <=> (2S,4S)-4-Hydroxy-2,3,4,5-tetrahydrodipicolinate + NADPH + H+ (R04199, EC 1.17.1.8). Catalysed by 4-hydroxy-tetrahydrodipicolinate reductase: dapB.
